A KEGG organism pathway
Organism: Jeotgalicoccus sp. ATCC 8456 (Prokaryotes > Bacteria > Bacilli > Jeotgalicoccus)
Projected from a reference pathway through KEGG orthologs, so not all of it need apply to this organism.

[Reaction sequence 1]
1. ADP => dADP. dADP + Thioredoxin disulfide + H2O <=> Thioredoxin + ADP (R02017, EC 1.17.4.1). Catalysed by ribonucleoside-diphosphate reductase alpha chain: nrdE (JEM45_05310); ribonucleoside-diphosphate reductase beta chain: nrdF (JEM45_05305).
2. dADP <=> dATP. ATP + dADP <=> ADP + dATP (R01137, EC 2.7.4.6). Catalysed by nucleoside-diphosphate kinase: ndk (JEM45_01945).
3. New starting compound: GDP => dGDP. dGDP + Thioredoxin disulfide + H2O <=> GDP + Thioredoxin (R02019, EC 1.17.4.1). Catalysed by ribonucleoside-diphosphate reductase alpha chain: nrdE; ribonucleoside-diphosphate reductase beta chain: nrdF.
4. dGDP <=> dGTP. ATP + dGDP <=> ADP + dGTP (R01857, EC 2.7.4.6). Catalysed by nucleoside-diphosphate kinase: ndk.
5. New starting compound: CDP => dCDP. dCDP + Thioredoxin disulfide + H2O <=> Thioredoxin + CDP (R02024, EC 1.17.4.1). Catalysed by ribonucleoside-diphosphate reductase alpha chain: nrdE; ribonucleoside-diphosphate reductase beta chain: nrdF.
6. dCDP <=> dCTP. ATP + dCDP <=> ADP + dCTP (R02326, EC 2.7.4.6). Catalysed by nucleoside-diphosphate kinase: ndk.
7. New starting compound: UDP <=> dUDP. dUDP + Thioredoxin disulfide + H2O <=> Thioredoxin + UDP (R02018, EC 1.17.4.1). Catalysed by ribonucleoside-diphosphate reductase alpha chain: nrdE; ribonucleoside-diphosphate reductase beta chain: nrdF.
8. dUDP <=> dUTP. ATP + dUDP <=> ADP + dUTP (R02331, EC 2.7.4.6). Catalysed by nucleoside-diphosphate kinase: ndk.

[Reaction sequence 2]
1. IMP => Xanthosine 5'-phosphate. IMP + NAD+ + H2O <=> Xanthosine 5'-phosphate + NADH + H+ (R01130, EC 1.1.1.205). Catalysed by IMP dehydrogenase: guaB (JEM45_07745).
2. Xanthosine 5'-phosphate => GMP. ATP + Xanthosine 5'-phosphate + Ammonia <=> AMP + Diphosphate + GMP (R01230, EC 6.3.5.2). Catalysed by GMP synthase (glutamine-hydrolysing): guaA (JEM45_07750). Alternatively: ATP + Xanthosine 5'-phosphate + L-Glutamine + H2O <=> AMP + Diphosphate + GMP + L-Glutamate (R01231, EC 6.3.5.2). Catalysed by GMP synthase (glutamine-hydrolysing): guaA.
3. GMP <=> GDP. ATP + GMP <=> ADP + GDP (R00332, EC 2.7.4.8). Catalysed by guanylate kinase: gmk (JEM45_03860).
4. GDP <=> GTP. ATP + GDP <=> ADP + GTP (R00330, EC 2.7.4.6). Catalysed by nucleoside-diphosphate kinase: ndk.

[Reaction sequence 3]
1. UMP <=> UDP. ATP + UMP <=> ADP + UDP (R00158, EC 2.7.4.22). Catalysed by uridylate kinase: JEM45_03615.
2. UDP <=> UTP. ATP + UDP <=> ADP + UTP (R00156, EC 2.7.4.6). Catalysed by nucleoside-diphosphate kinase: ndk.
3. UTP => CTP. ATP + UTP + Ammonia <=> ADP + Orthophosphate + CTP (R00571, EC 6.3.4.2). Catalysed by CTP synthase: JEM45_09555. Alternatively: ATP + UTP + L-Glutamine + H2O <=> ADP + Orthophosphate + CTP + L-Glutamate (R00573, EC 6.3.4.2). Catalysed by CTP synthase: JEM45_09555.
4. CTP <=> CDP. ATP + CDP <=> ADP + CTP (R00570, EC 2.7.4.6). Catalysed by nucleoside-diphosphate kinase: ndk.

[Reaction sequence 4]
1. IMP => N6-(1,2-Dicarboxyethyl)-AMP. GTP + IMP + L-Aspartate <=> GDP + Orthophosphate + N6-(1,2-Dicarboxyethyl)-AMP (R01135, EC 6.3.4.4). Catalysed by adenylosuccinate synthase: JEM45_07530.
2. N6-(1,2-Dicarboxyethyl)-AMP => AMP. N6-(1,2-Dicarboxyethyl)-AMP <=> Fumarate + AMP (R01083, EC 4.3.2.2). Catalysed by adenylosuccinate lyase: purB (JEM45_10610).
3. AMP <=> ADP. ATP + AMP <=> 2 ADP (R00127, EC 2.7.4.3). Catalysed by adenylate kinase: JEM45_06310.
4. ADP <=> ATP. ATP + NDP <=> ADP + Nucleoside triphosphate (R00331, EC 2.7.4.6). Catalysed by nucleoside-diphosphate kinase: ndk.

[Reaction sequence 5 (genes listed for only part of it)]
1. UDP <=> dUDP. Reaction R02018 (nrdE, nrdF), as in step 7 of reaction sequence 1.
2. dUDP <=> dUTP. Reaction R02331 (ndk), as in step 8 of reaction sequence 1.
3. dUTP => dUMP. Reaction R02100. No gene is listed for this step.
4. dUMP => dTMP. dUMP + 5,10-Methylenetetrahydrofolate <=> Dihydrofolate + dTMP (R02101, EC 2.1.1.45). Catalysed by thymidylate synthase: JEM45_01780.
5. dTMP => dTDP. ATP + dTMP <=> ADP + dTDP (R02094, EC 2.7.4.9). Catalysed by dTMP kinase: JEM45_08450.
6. dTDP <=> dTTP. ATP + dTDP <=> ADP + dTTP (R02093, EC 2.7.4.6). Catalysed by nucleoside-diphosphate kinase: ndk.

[Further reactions]
- Adenosine => Inosine. Adenosine + H2O <=> Inosine + Ammonia (R01560, EC 3.5.4.4). Catalysed by purine-nucleoside/S-methyl-5'-thioadenosine phosphorylase / adenosine deaminase: JEM45_03950.
- Inosine <=> Hypoxanthine. Inosine + Orthophosphate <=> Hypoxanthine + alpha-D-Ribose 1-phosphate (R01863, EC 2.4.2.1). Catalysed by purine-nucleoside phosphorylase: deoD (JEM45_01750); purine-nucleoside/S-methyl-5'-thioadenosine phosphorylase / adenosine deaminase: JEM45_03950.
- Guanosine <=> Guanine. Guanosine + Orthophosphate <=> Guanine + alpha-D-Ribose 1-phosphate (R02147, EC 2.4.2.1). Catalysed by purine-nucleoside phosphorylase: deoD; purine-nucleoside/S-methyl-5'-thioadenosine phosphorylase / adenosine deaminase: JEM45_03950.
- Adenine <=> AMP. AMP + Diphosphate <=> Adenine + 5-Phospho-alpha-D-ribose 1-diphosphate (R00190, EC 2.4.2.7). Catalysed by adenine phosphoribosyltransferase: JEM45_02770.
- Hypoxanthine => IMP. IMP + Diphosphate <=> Hypoxanthine + 5-Phospho-alpha-D-ribose 1-diphosphate (R01132, EC 2.4.2.8). Catalysed by hypoxanthine phosphoribosyltransferase: hpt (JEM45_08620).
- GMP => IMP. IMP + Ammonia + NADP+ <=> GMP + NADPH + H+ (R01134, EC 1.7.1.7). Catalysed by GMP reductase: guaC (JEM45_06550).
- Deoxyguanosine <=> Guanine. Deoxyguanosine + Orthophosphate <=> Guanine + 2-Deoxy-D-ribose 1-phosphate (R01969, EC 2.4.2.1). Catalysed by purine-nucleoside phosphorylase: deoD.
- Guanine => GMP. GMP + Diphosphate <=> Guanine + 5-Phospho-alpha-D-ribose 1-diphosphate (R01229, EC 2.4.2.22, 2.4.2.8). Catalysed by hypoxanthine phosphoribosyltransferase: hpt; xanthine phosphoribosyltransferase: JEM45_10135.
- dGMP <=> dGDP. ATP + dGMP <=> ADP + dGDP (R02090, EC 2.7.4.8). Catalysed by guanylate kinase: gmk.
- Cytosine => Uracil. Cytosine + H2O <=> Uracil + Ammonia (R00974, EC 3.5.4.1). Catalysed by cytosine/creatinine deaminase: JEM45_08145.
- Uracil => UMP. UMP + Diphosphate <=> Uracil + 5-Phospho-alpha-D-ribose 1-diphosphate (R00966, EC 2.4.2.9). Catalysed by uracil phosphoribosyltransferase: upp (JEM45_09615); pyrimidine operon attenuation protein / uracil phosphoribosyltransferase: pyrR (JEM45_03905).
- Uridine => UMP. ATP + Uridine <=> ADP + UMP (R00964, EC 2.7.1.48). Catalysed by uridine kinase: udk (JEM45_02620).
- Uridine => UMP. GTP + Uridine <=> GDP + UMP (R00968, EC 2.7.1.48). Catalysed by uridine kinase: udk.
- Uridine <=> Uracil. Uridine + Orthophosphate <=> Uracil + alpha-D-Ribose 1-phosphate (R01876, EC 2.4.2.2). Catalysed by pyrimidine-nucleoside phosphorylase: JEM45_06060.
- Cytidine => CMP. ATP + Cytidine <=> ADP + CMP (R00513, EC 2.7.1.48). Catalysed by uridine kinase: udk.
- CMP <=> CDP. ATP + CMP <=> ADP + CDP (R00512, EC 2.7.4.25). Catalysed by CMP/dCMP kinase: JEM45_02000.
- Cytidine => CMP. GTP + Cytidine <=> GDP + CMP (R00517, EC 2.7.1.48). Catalysed by uridine kinase: udk.
- Cytidine => Uridine. Cytidine + H2O <=> Uridine + Ammonia (R01878, EC 3.5.4.5). Catalysed by cytidine deaminase: cdd (JEM45_02455).
- Cytidine <=> Cytosine. Cytidine + Orthophosphate <=> Cytosine + alpha-D-Ribose 1-phosphate (R02296, EC 2.4.2.2). Catalysed by pyrimidine-nucleoside phosphorylase: JEM45_06060.
- dCMP => dUMP. dCMP + H2O <=> dUMP + Ammonia (R01663, EC 3.5.4.12). Catalysed by dCMP deaminase: JEM45_02560.
- dUMP => dUDP. ATP + dUMP <=> ADP + dUDP (R02098, EC 2.7.4.9). Catalysed by dTMP kinase: JEM45_08450.
- Deoxyuridine => dUMP. ATP + Deoxyuridine <=> ADP + dUMP (R02099, EC 2.7.1.21). Catalysed by thymidine kinase: JEM45_06910.
- dCMP <=> dCDP. ATP + dCMP <=> ADP + dCDP (R01665, EC 2.7.4.25). Catalysed by CMP/dCMP kinase: JEM45_02000.
- Deoxycytidine => Deoxyuridine. Deoxycytidine + H2O <=> Deoxyuridine + Ammonia (R02485, EC 3.5.4.5). Catalysed by cytidine deaminase: cdd.
- Thymidine => dTMP. ATP + Thymidine <=> ADP + dTMP (R01567, EC 2.7.1.21). Catalysed by thymidine kinase: JEM45_06910.
- Thymidine <=> Thymine. Thymidine + Orthophosphate <=> Thymine + 2-Deoxy-D-ribose 1-phosphate (R01570, EC 2.4.2.2). Catalysed by pyrimidine-nucleoside phosphorylase: JEM45_06060.
- dTTP => dTMP. dTTP + H2O <=> dTMP + Diphosphate (R11323, EC 3.6.1.-). Catalysed by nucleoside triphosphate pyrophosphatase: maf (JEM45_00260).
- Adenosine <=> Adenine. Adenosine + Orthophosphate <=> Adenine + alpha-D-Ribose 1-phosphate (R01561, EC 2.4.2.1). Catalysed by purine-nucleoside phosphorylase: deoD; purine-nucleoside/S-methyl-5'-thioadenosine phosphorylase / adenosine deaminase: JEM45_03950.
- Xanthine => Xanthosine 5'-phosphate. Xanthosine 5'-phosphate + Diphosphate <=> Xanthine + 5-Phospho-alpha-D-ribose 1-diphosphate (R02142, EC 2.4.2.22, 2.4.2.8). Catalysed by hypoxanthine phosphoribosyltransferase: hpt; xanthine phosphoribosyltransferase: JEM45_10135.
- Xanthosine <=> Xanthine. Xanthosine + Orthophosphate <=> Xanthine + alpha-D-Ribose 1-phosphate (R02297, EC 2.4.2.1). Catalysed by purine-nucleoside phosphorylase: deoD.
- UTP => UMP. UTP + H2O <=> UMP + Diphosphate (R00662, EC 3.6.1.-). Catalysed by nucleoside triphosphate pyrophosphatase: maf.
- CTP => CMP. CTP + H2O <=> CMP + Diphosphate (R00515, EC 3.6.1.-). Catalysed by nucleoside triphosphate pyrophosphatase: maf.
- XTP => Xanthosine 5'-phosphate. XTP + H2O <=> Xanthosine 5'-phosphate + Diphosphate (R02720, EC 3.6.1.66). Catalysed by XTP/dITP diphosphohydrolase: JEM45_01240.
- dIDP <=> dITP. ATP + dIDP <=> ADP + dITP (R03530, EC 2.7.4.6). Catalysed by nucleoside-diphosphate kinase: ndk.
- dITP => 2'-Deoxyinosine 5'-phosphate. dITP + H2O <=> 2'-Deoxyinosine 5'-phosphate + Diphosphate (R03531, EC 3.6.1.66). Catalysed by XTP/dITP diphosphohydrolase: JEM45_01240.
- Deoxyinosine <=> Hypoxanthine. Deoxyinosine + Orthophosphate <=> Hypoxanthine + 2-Deoxy-D-ribose 1-phosphate (R02748, EC 2.4.2.1). Catalysed by purine-nucleoside phosphorylase: deoD.
- IDP <=> ITP. ATP + IDP <=> ADP + ITP (R00722, EC 2.7.4.6). Catalysed by nucleoside-diphosphate kinase: ndk.
- dAMP <=> dADP. ATP + dAMP <=> ADP + dADP (R01547, EC 2.7.4.3). Catalysed by adenylate kinase: JEM45_06310.
- Deoxyadenosine <=> Adenine. Deoxyadenosine + Orthophosphate <=> Adenine + 2-Deoxy-D-ribose 1-phosphate (R02557, EC 2.4.2.1). Catalysed by purine-nucleoside phosphorylase: deoD.

This pathway is Nucleotide metabolism - Jeotgalicoccus sp. ATCC 8456.
KEGG pathway jea01232
Class: Pathway map

[Modules complete in this genome]
- Adenine ribonucleotide biosynthesis, IMP => ADP,ATP (M00049)
- Guanine ribonucleotide biosynthesis, IMP => GDP,GTP (M00050)
- Pyrimidine ribonucleotide biosynthesis, UMP => UDP/UTP,CDP/CTP (M00052)
- Deoxyribonucleotide biosynthesis, ADP/GDP/CDP/UDP => dATP/dGTP/dCTP/dUTP (M00053)
